One subsystem of Finegoldia_0 (cgj-tang/MAMBO_MCMC_run), a genome-scale metabolic model of an organism or community that the file does not name: 3 reactions and 1 gene.
The model file names no subsystems; reactions are grouped by the subsystem or pathway that their identifiers have in BiGG, VMH, KEGG or MetaCyc, so a group may be only a fragment of its pathway.

1. sn-Glycerol-3-phosphate:NADP+ 2-oxidoreductase, EC 1.1.1.94
   NADP + Glycerol-3-phosphate <-> NADPH + H+ + Glycerone-phosphate  (cytosol_0)
   Genes: kb|g.1997.peg.1050

2. sn-Glycerol-3-phosphate:NAD+ 2-oxidoreductase, EC 1.1.1.8, 1.1.1.94
   NAD + Glycerol-3-phosphate <-> NADH + H+ + Glycerone-phosphate  (cytosol_0)
   Genes: kb|g.1997.peg.1050

3. CTP:sn-glycerol-3-phosphate cytidylyltransferase, EC 2.7.7.39
   CTP + Glycerol-3-phosphate -> PPi + CDPglycerol  (cytosol_0)
   Genes: unknown gene

Subsystem: Glycerophospholipid metabolism